Phenylalanine, tyrosine and tryptophan biosynthesis in Homo sapiens (part 1 of 2)
Subsystem of ecModel (SysBioChalmers/EnzymeConstrained_humanModels), a genome-scale metabolic model of Homo sapiens. It holds 235 reactions and 54 genes.

1. (No1) (HMR_4214No1)
   O2 [cytosol] + tryptophan [cytosol] + 7.8468e-06 prot_P48775 [extracellular] => L-formylkynurenine [cytosol]
   Genes: TDO2

2. (No1) (HMR_4216No1)
   H2O [cytosol] + L-formylkynurenine [cytosol] + 1.0522e-05 prot_Q63HM1 [extracellular] => formate [cytosol] + H+ [cytosol] + kynurenine [cytosol]
   Genes: AFMID

3. (reversible) (arm) (arm_HMR_4222_REV)
   AKG + kynurenine => pmet_HMR_4222_REV  (cytosol)
   Genes: AADAT or KYAT3 or KYAT1

4. (reversible) (No1) (HMR_4222_REVNo1)
   6.3131e-07 prot_Q8N5Z0 [extracellular] + pmet_HMR_4222_REV [cytosol] => 4-hydroxy-2-quinolinecarboxylic acid [cytosol] + glutamate [cytosol] + H2O [cytosol]
   Genes: AADAT

5. (arm) (arm_HMR_4222)
   4-hydroxy-2-quinolinecarboxylic acid + glutamate + H2O => pmet_HMR_4222  (cytosol)
   Genes: AADAT or KYAT3 or KYAT1

6. (No1) (HMR_4222No1)
   6.3131e-07 prot_Q8N5Z0 [extracellular] + pmet_HMR_4222 [cytosol] => AKG [cytosol] + kynurenine [cytosol]
   Genes: AADAT

7. (arm) (arm_HMR_4244)
   3-hydroxy-L-kynurenine + AKG => pmet_HMR_4244  (cytosol)
   Genes: AADAT or KYAT3 or KYAT1

8. (No1) (HMR_4244No1)
   6.3131e-07 prot_Q8N5Z0 [extracellular] + pmet_HMR_4244 [cytosol] => 4-(2-amino-3-hydroxyphenyl)-2,4-dioxobutanoate [cytosol] + glutamate [cytosol]
   Genes: AADAT

9. (reversible) (arm) (arm_HMR_4246_REV)
   glutamate + H2O + xanthurenate => pmet_HMR_4246_REV  (cytosol)
   Genes: AADAT or KYAT3 or KYAT1

10. (reversible) (No1) (HMR_4246_REVNo1)
   6.3131e-07 prot_Q8N5Z0 [extracellular] + pmet_HMR_4246_REV [cytosol] => 3-hydroxy-L-kynurenine [cytosol] + AKG [cytosol]
   Genes: AADAT

11. (arm) (arm_HMR_4246)
   3-hydroxy-L-kynurenine + AKG => pmet_HMR_4246  (cytosol)
   Genes: AADAT or KYAT3 or KYAT1

12. (No1) (HMR_4246No1)
   6.3131e-07 prot_Q8N5Z0 [extracellular] + pmet_HMR_4246 [cytosol] => glutamate [cytosol] + H2O [cytosol] + xanthurenate [cytosol]
   Genes: AADAT

13. (reversible) (arm) (arm_HMR_6725_REV)
   glutamate + phenylpyruvate => pmet_HMR_6725_REV  (cytosol)
   Genes: GOT1 or GOT2

14. (reversible) (No1) (HMR_6725_REVNo1)
   8.6266e-07 prot_P17174 [extracellular] + pmet_HMR_6725_REV [cytosol] => AKG [cytosol] + phenylalanine [cytosol]
   Genes: GOT1

15. (arm) (arm_HMR_6725)
   AKG + phenylalanine => pmet_HMR_6725  (cytosol)
   Genes: GOT1 or GOT2

16. (No1) (HMR_6725No1)
   8.6266e-07 prot_P17174 [extracellular] + pmet_HMR_6725 [cytosol] => glutamate [cytosol] + phenylpyruvate [cytosol]
   Genes: GOT1

17. (No2) (HMR_6725No2)
   6.3131e-07 prot_P00505 [extracellular] + pmet_HMR_6725 [cytosol] => glutamate [cytosol] + phenylpyruvate [cytosol]
   Genes: GOT2

18. (arm) (arm_HMR_6768)
   AKG + tyrosine => pmet_HMR_6768  (cytosol)
   Genes: GOT1 or GOT2

19. (No1) (HMR_6768No1)
   8.6266e-07 prot_P17174 [extracellular] + pmet_HMR_6768 [cytosol] => 4-hydroxyphenylpyruvate [cytosol] + glutamate [cytosol]
   Genes: GOT1

20. (No2) (HMR_6768No2)
   6.3131e-07 prot_P00505 [extracellular] + pmet_HMR_6768 [cytosol] => 4-hydroxyphenylpyruvate [cytosol] + glutamate [cytosol]
   Genes: GOT2

21. (arm) (arm_HMR_7628)
   O2 + phenylalanine => pmet_HMR_7628  (cytosol)
   Genes: PRDX6 or PXDN

22. (No1) (HMR_7628No1)
   1.3275e-08 prot_P30041 [extracellular] + pmet_HMR_7628 [cytosol] => 2-phenylacetamide [cytosol] + CO2 [cytosol] + H2O [cytosol]
   Genes: PRDX6

23. (No2) (HMR_7628No2)
   2.0425e-05 prot_Q92626 [extracellular] + pmet_HMR_7628 [cytosol] => 2-phenylacetamide [cytosol] + CO2 [cytosol] + H2O [cytosol]
   Genes: PXDN

24. (reversible) (No2) (HMR_6725_REVNo2)
   2.5253e-06 prot_P00505 [extracellular] + pmet_HMR_6725_REV [cytosol] => AKG [cytosol] + phenylalanine [cytosol]
   Genes: GOT2

25. (No2) (HMR_4246No2)
   2.2474e-07 prot_Q6YP21 [extracellular] + pmet_HMR_4246 [cytosol] => glutamate [cytosol] + H2O [cytosol] + xanthurenate [cytosol]
   Genes: KYAT3

26. (No3) (HMR_4246No3)
   6.3131e-07 prot_Q16773 [extracellular] + pmet_HMR_4246 [cytosol] => glutamate [cytosol] + H2O [cytosol] + xanthurenate [cytosol]
   Genes: KYAT1

27. (reversible) (No2) (HMR_4246_REVNo2)
   2.2474e-07 prot_Q6YP21 [extracellular] + pmet_HMR_4246_REV [cytosol] => 3-hydroxy-L-kynurenine [cytosol] + AKG [cytosol]
   Genes: KYAT3

28. (reversible) (No3) (HMR_4246_REVNo3)
   6.3131e-07 prot_Q16773 [extracellular] + pmet_HMR_4246_REV [cytosol] => 3-hydroxy-L-kynurenine [cytosol] + AKG [cytosol]
   Genes: KYAT1

29. (No2) (HMR_4244No2)
   2.2474e-07 prot_Q6YP21 [extracellular] + pmet_HMR_4244 [cytosol] => 4-(2-amino-3-hydroxyphenyl)-2,4-dioxobutanoate [cytosol] + glutamate [cytosol]
   Genes: KYAT3

30. (No3) (HMR_4244No3)
   6.3131e-07 prot_Q16773 [extracellular] + pmet_HMR_4244 [cytosol] => 4-(2-amino-3-hydroxyphenyl)-2,4-dioxobutanoate [cytosol] + glutamate [cytosol]
   Genes: KYAT1

31. (No2) (HMR_4222No2)
   2.2474e-07 prot_Q6YP21 [extracellular] + pmet_HMR_4222 [cytosol] => AKG [cytosol] + kynurenine [cytosol]
   Genes: KYAT3

32. (No3) (HMR_4222No3)
   6.3131e-07 prot_Q16773 [extracellular] + pmet_HMR_4222 [cytosol] => AKG [cytosol] + kynurenine [cytosol]
   Genes: KYAT1

33. (reversible) (No2) (HMR_4222_REVNo2)
   6.3131e-07 prot_Q6YP21 [extracellular] + pmet_HMR_4222_REV [cytosol] => 4-hydroxy-2-quinolinecarboxylic acid [cytosol] + glutamate [cytosol] + H2O [cytosol]
   Genes: KYAT3

34. (reversible) (No3) (HMR_4222_REVNo3)
   6.3131e-07 prot_Q16773 [extracellular] + pmet_HMR_4222_REV [cytosol] => 4-hydroxy-2-quinolinecarboxylic acid [cytosol] + glutamate [cytosol] + H2O [cytosol]
   Genes: KYAT1

35. (No1) (HMR_4218No1)
   H2O [cytosol] + L-formylkynurenine [cytosol] + 7.9365e-05 prot_Q16719 [extracellular] => alanine [cytosol] + formylanthranilate [cytosol] + H+ [cytosol]
   Genes: KYNU

36. (No1) (HMR_4219No1)
   formylanthranilate [cytosol] + H2O [cytosol] + 1.0522e-05 prot_Q63HM1 [extracellular] => anthranilate [cytosol] + formate [cytosol] + H+ [cytosol]
   Genes: AFMID

37. (No1) (HMR_4242No1)
   glutaryl-CoA [mitochondria] + H+ [mitochondria] + ubiquinone [mitochondria] + 2.1044e-05 prot_Q92947 [extracellular] => CO2 [mitochondria] + crotonyl-CoA [mitochondria] + ubiquinol [mitochondria]
   Genes: GCDH

38. (No1) (HMR_4243No1)
   FAD [mitochondria] + glutaryl-CoA [mitochondria] + H+ [mitochondria] + 2.1044e-05 prot_Q92947 [extracellular] => CO2 [mitochondria] + crotonyl-CoA [mitochondria] + FADH2 [mitochondria]
   Genes: GCDH

39. (No1) (HMR_6713No1)
   H2O [cytosol] + O2 [cytosol] + tryptamine [cytosol] + 6.9444e-05 prot_P19801 [extracellular] => H+ [cytosol] + H2O2 [cytosol] + indole-3-acetaldehyde [cytosol] + NH3 [cytosol]
   Genes: AOC1

40. (arm) (arm_HMR_6714)
   H2O + indole-3-acetaldehyde + NAD+ => pmet_HMR_6714  (cytosol)
   Genes: ALDH3A2 or ALDH1B1 or ALDH9A1 or ALDH7A1

41. (No1) (HMR_6714No1)
   2.4582e-05 prot_P51648 [extracellular] + pmet_HMR_6714 [cytosol] => 2 H+ [cytosol] + indoleacetate [cytosol] + NADH [cytosol]
   Genes: ALDH3A2

42. (arm) (arm_HMR_6715)
   indoleacetate + SAM => pmet_HMR_6715  (cytosol)
   Genes: COMT or LRRC51 or TOMT

43. (No1) (HMR_6715No1)
   pmet_HMR_6715 [cytosol] + 0.00028058 prot_P21964 [extracellular] => methyl-indole-3-acetate [cytosol] + SAH [cytosol]
   Genes: COMT

44. (No2) (HMR_6715No2)
   pmet_HMR_6715 [cytosol] + 0.00028058 prot_Q8WZ04 [extracellular] => methyl-indole-3-acetate [cytosol] + SAH [cytosol]
   Genes: LRRC51

45. (No2) (HMR_6714No2)
   2.4582e-05 prot_P30837 [extracellular] + pmet_HMR_6714 [cytosol] => 2 H+ [cytosol] + indoleacetate [cytosol] + NADH [cytosol]
   Genes: ALDH1B1

46. (No3) (HMR_6714No3)
   2.4582e-05 prot_P49189 [extracellular] + pmet_HMR_6714 [cytosol] => 2 H+ [cytosol] + indoleacetate [cytosol] + NADH [cytosol]
   Genes: ALDH9A1

47. (No4) (HMR_6714No4)
   2.4582e-05 prot_P49419 [extracellular] + pmet_HMR_6714 [cytosol] => 2 H+ [cytosol] + indoleacetate [cytosol] + NADH [cytosol]
   Genes: ALDH7A1

48. (No1) (HMR_6716No1)
   5-hydroxy-L-tryptophan [cytosol] + O2 [cytosol] + 9.5785e-05 prot_P14902 [extracellular] => 5-hydroxy-N-formylkynurenine [cytosol]
   Genes: IDO1

49. (No1) (HMR_6717No1)
   5-hydroxy-N-formylkynurenine [cytosol] + H2O [cytosol] + 1.0522e-05 prot_Q63HM1 [extracellular] => 5-hydroxykynurenine [cytosol] + formate [cytosol] + H+ [cytosol]
   Genes: AFMID

50. (arm) (arm_HMR_6746)
   adrenaline + SAM => pmet_HMR_6746  (cytosol)
   Genes: COMT or LRRC51 or TOMT

51. (No1) (HMR_6746No1)
   0.00028058 prot_P21964 [extracellular] + pmet_HMR_6746 [cytosol] => H+ [cytosol] + L-metanephrine [cytosol] + SAH [cytosol]
   Genes: COMT

52. (No2) (HMR_6746No2)
   0.00028058 prot_Q8WZ04 [extracellular] + pmet_HMR_6746 [cytosol] => H+ [cytosol] + L-metanephrine [cytosol] + SAH [cytosol]
   Genes: LRRC51

53. (arm) (arm_HMR_6750)
   noradrenaline + SAM => pmet_HMR_6750  (cytosol)
   Genes: COMT or LRRC51 or TOMT

54. (No1) (HMR_6750No1)
   0.00028058 prot_P21964 [extracellular] + pmet_HMR_6750 [cytosol] => H+ [cytosol] + normetanephrine [cytosol] + SAH [cytosol]
   Genes: COMT

55. (No1) (HMR_6751No1)
   H2O [cytosol] + normetanephrine [cytosol] + O2 [cytosol] + 5.144e-05 prot_P27338 [extracellular] => 3-methoxy-4-hydroxyphenylglycolaldehyde [cytosol] + H+ [cytosol] + H2O2 [cytosol] + NH3 [cytosol]
   Genes: MAOB

56. (arm) (arm_HMR_6748)
   3-methoxy-4-hydroxyphenylglycolaldehyde + H2O + NAD+ => pmet_HMR_6748  (cytosol)
   Genes: ALDH3B1 or ALDH1A3

57. (No1) (HMR_6748No1)
   6.132e-06 prot_P43353 [extracellular] + pmet_HMR_6748 [cytosol] => 2 H+ [cytosol] + NADH [cytosol] + vanillylmandelate [cytosol]
   Genes: ALDH3B1

58. (reversible) (arm) (arm_HMR_6755_REV)
   H+ + SAH + vanillylmandelate => pmet_HMR_6755_REV  (cytosol)
   Genes: COMT or LRRC51 or TOMT

59. (reversible) (No1) (HMR_6755_REVNo1)
   0.00028058 prot_P21964 [extracellular] + pmet_HMR_6755_REV [cytosol] => 3,4-dihydroxymandelate [cytosol] + SAM [cytosol]
   Genes: COMT

60. (arm) (arm_HMR_6755)
   3,4-dihydroxymandelate + SAM => pmet_HMR_6755  (cytosol)
   Genes: COMT or LRRC51 or TOMT

61. (No1) (HMR_6755No1)
   0.00028058 prot_P21964 [extracellular] + pmet_HMR_6755 [cytosol] => H+ [cytosol] + SAH [cytosol] + vanillylmandelate [cytosol]
   Genes: COMT

62. (No2) (HMR_6755No2)
   0.00028058 prot_Q8WZ04 [extracellular] + pmet_HMR_6755 [cytosol] => H+ [cytosol] + SAH [cytosol] + vanillylmandelate [cytosol]
   Genes: LRRC51

63. (reversible) (No2) (HMR_6755_REVNo2)
   0.00028058 prot_Q8WZ04 [extracellular] + pmet_HMR_6755_REV [cytosol] => 3,4-dihydroxymandelate [cytosol] + SAM [cytosol]
   Genes: LRRC51

64. (No2) (HMR_6748No2)
   6.132e-06 prot_P47895 [extracellular] + pmet_HMR_6748 [cytosol] => 2 H+ [cytosol] + NADH [cytosol] + vanillylmandelate [cytosol]
   Genes: ALDH1A3

65. (arm) (arm_HMR_6749)
   3-methoxy-4-hydroxyphenylglycolaldehyde + H2O + NADP+ => pmet_HMR_6749  (cytosol)
   Genes: ALDH3B1 or ALDH1A3

66. (No1) (HMR_6749No1)
   7.1592e-06 prot_P43353 [extracellular] + pmet_HMR_6749 [cytosol] => 2 H+ [cytosol] + NADPH [cytosol] + vanillylmandelate [cytosol]
   Genes: ALDH3B1

67. (No2) (HMR_6749No2)
   7.1592e-06 prot_P47895 [extracellular] + pmet_HMR_6749 [cytosol] => 2 H+ [cytosol] + NADPH [cytosol] + vanillylmandelate [cytosol]
   Genes: ALDH1A3

68. (No2) (HMR_6750No2)
   0.00028058 prot_Q8WZ04 [extracellular] + pmet_HMR_6750 [cytosol] => H+ [cytosol] + normetanephrine [cytosol] + SAH [cytosol]
   Genes: LRRC51

69. (No1) (HMR_6774No1)
   homogentisate [cytosol] + O2 [cytosol] + 4.32e-06 prot_Q93099 [extracellular] => 4-maleylacetoacetate [cytosol] + H+ [cytosol]
   Genes: HGD

70. (No1) (HMR_6776No1)
   4-maleylacetoacetate [cytosol] + 5.9866e-07 prot_O43708 [extracellular] => fumarylacetoacetate [cytosol]
   Genes: GSTZ1

71. (No1) (HMR_6778No1)
   fumarylacetoacetate [cytosol] + H2O [cytosol] + 1.2889e-07 prot_P16930 [extracellular] => acetoacetate [cytosol] + fumarate [cytosol] + H+ [cytosol]
   Genes: FAH

72. (arm) (arm_HMR_6788)
   SAM + tyramine => pmet_HMR_6788  (cytosol)
   Genes: COMT or LRRC51 or TOMT

73. (No1) (HMR_6788No1)
   0.00028058 prot_P21964 [extracellular] + pmet_HMR_6788 [cytosol] => H+ [cytosol] + N-methyltyramine [cytosol] + SAH [cytosol]
   Genes: COMT

74. (No2) (HMR_6788No2)
   0.00028058 prot_Q8WZ04 [extracellular] + pmet_HMR_6788 [cytosol] => H+ [cytosol] + N-methyltyramine [cytosol] + SAH [cytosol]
   Genes: LRRC51

75. (No1) (HMR_6789No1)
   H2O [cytosol] + O2 [cytosol] + tyramine [cytosol] + 2.5253e-06 prot_O75106 [extracellular] => 4-hydroxyphenylacetaldehyde [cytosol] + H+ [cytosol] + H2O2 [cytosol] + NH3 [cytosol]
   Genes: AOC2

76. (arm) (arm_HMR_6790)
   4-hydroxyphenylacetaldehyde + H2O + NAD+ => pmet_HMR_6790  (cytosol)
   Genes: ALDH3B1 or ALDH1A3

77. (No1) (HMR_6790No1)
   6.132e-06 prot_P43353 [extracellular] + pmet_HMR_6790 [cytosol] => 4-hydroxyphenylacetate [cytosol] + 2 H+ [cytosol] + NADH [cytosol]
   Genes: ALDH3B1

78. (No2) (HMR_6790No2)
   6.132e-06 prot_P47895 [extracellular] + pmet_HMR_6790 [cytosol] => 4-hydroxyphenylacetate [cytosol] + 2 H+ [cytosol] + NADH [cytosol]
   Genes: ALDH1A3

79. (arm) (arm_HMR_6791)
   4-hydroxyphenylacetaldehyde + H2O + NADP+ => pmet_HMR_6791  (cytosol)
   Genes: ALDH3B1 or ALDH1A3

80. (No1) (HMR_6791No1)
   7.1592e-06 prot_P43353 [extracellular] + pmet_HMR_6791 [cytosol] => 4-hydroxyphenylacetate [cytosol] + 2 H+ [cytosol] + NADPH [cytosol]
   Genes: ALDH3B1

81. (No2) (HMR_6791No2)
   7.1592e-06 prot_P47895 [extracellular] + pmet_HMR_6791 [cytosol] => 4-hydroxyphenylacetate [cytosol] + 2 H+ [cytosol] + NADPH [cytosol]
   Genes: ALDH1A3

82. (No1) (HMR_6839No1)
   3,5,3-triiodothyronine-4-sulfate [cytosol] + H2O [cytosol] + 4.2867e-05 prot_P08842 [extracellular] => H+ [cytosol] + reverse triiodthyronine [cytosol] + sulfate [cytosol]
   Genes: STS

83. HMR_6734
   H2O + salsolinol => acetaldehyde + dopamine  (cytosol)

84. (reversible) (HMR_6734_REV)
   acetaldehyde + dopamine => H2O + salsolinol  (cytosol)

85. (arm) (arm_HMR_6736)
   salsolinol + SAM => pmet_HMR_6736  (cytosol)
   Genes: COMT or LRRC51 or TOMT

86. (No1) (HMR_6736No1)
   0.00028058 prot_P21964 [extracellular] + pmet_HMR_6736 [cytosol] => H+ [cytosol] + N-methylsalsolinol [cytosol] + SAH [cytosol]
   Genes: COMT

87. (No2) (HMR_6736No2)
   0.00028058 prot_Q8WZ04 [extracellular] + pmet_HMR_6736 [cytosol] => H+ [cytosol] + N-methylsalsolinol [cytosol] + SAH [cytosol]
   Genes: LRRC51

88. (No1) (HMR_6758No1)
   dopamine [cytosol] + H2O [cytosol] + O2 [cytosol] + 0.0005144 prot_O75106 [extracellular] => 3,4-dihydroxyphenylacetaldehyde [cytosol] + H+ [cytosol] + H2O2 [cytosol] + NH3 [cytosol]
   Genes: AOC2

89. (arm) (arm_HMR_6760)
   3,4-dihydroxyphenylacetaldehyde + H2O + NAD+ => pmet_HMR_6760  (cytosol)
   Genes: ALDH3B1 or ALDH1A3

90. (No1) (HMR_6760No1)
   6.132e-06 prot_P43353 [extracellular] + pmet_HMR_6760 [cytosol] => 3,4-dihydroxyphenylacetate [cytosol] + 2 H+ [cytosol] + NADH [cytosol]
   Genes: ALDH3B1

91. (arm) (arm_HMR_6762)
   3,4-dihydroxyphenylacetate + SAM => pmet_HMR_6762  (cytosol)
   Genes: COMT or LRRC51 or TOMT

92. (No1) (HMR_6762No1)
   0.00028058 prot_P21964 [extracellular] + pmet_HMR_6762 [cytosol] => H+ [cytosol] + homovanillate [cytosol] + SAH [cytosol]
   Genes: COMT

93. (No2) (HMR_6762No2)
   0.00028058 prot_Q8WZ04 [extracellular] + pmet_HMR_6762 [cytosol] => H+ [cytosol] + homovanillate [cytosol] + SAH [cytosol]
   Genes: LRRC51

94. (No2) (HMR_6760No2)
   6.132e-06 prot_P47895 [extracellular] + pmet_HMR_6760 [cytosol] => 3,4-dihydroxyphenylacetate [cytosol] + 2 H+ [cytosol] + NADH [cytosol]
   Genes: ALDH1A3

95. (arm) (arm_HMR_6761)
   3,4-dihydroxyphenylacetaldehyde + H2O + NADP+ => pmet_HMR_6761  (cytosol)
   Genes: ALDH3B1 or ALDH1A3

96. (No1) (HMR_6761No1)
   7.1592e-06 prot_P43353 [extracellular] + pmet_HMR_6761 [cytosol] => 3,4-dihydroxyphenylacetate [cytosol] + 2 H+ [cytosol] + NADPH [cytosol]
   Genes: ALDH3B1

97. (No2) (HMR_6761No2)
   7.1592e-06 prot_P47895 [extracellular] + pmet_HMR_6761 [cytosol] => 3,4-dihydroxyphenylacetate [cytosol] + 2 H+ [cytosol] + NADPH [cytosol]
   Genes: ALDH1A3

98. (arm) (arm_HMR_6763)
   dopamine + SAM => pmet_HMR_6763  (cytosol)
   Genes: COMT or LRRC51 or TOMT

99. (No1) (HMR_6763No1)
   0.001462 prot_P21964 [extracellular] + pmet_HMR_6763 [cytosol] => 3-methoxytyramine [cytosol] + H+ [cytosol] + SAH [cytosol]
   Genes: COMT

100. (No1) (HMR_6764No1)
   3-methoxytyramine [cytosol] + H2O [cytosol] + O2 [cytosol] + 5.144e-05 prot_P27338 [extracellular] => 3-methoxy-4-hydroxyphenylacetaldehyde [cytosol] + H+ [cytosol] + H2O2 [cytosol] + NH3 [cytosol]
   Genes: MAOB

101. (arm) (arm_HMR_6766)
   3-methoxy-4-hydroxyphenylacetaldehyde + H2O + NAD+ => pmet_HMR_6766  (cytosol)
   Genes: ALDH3B1 or ALDH1A3

102. (No1) (HMR_6766No1)
   6.132e-06 prot_P43353 [extracellular] + pmet_HMR_6766 [cytosol] => 2 H+ [cytosol] + homovanillate [cytosol] + NADH [cytosol]
   Genes: ALDH3B1

103. (No2) (HMR_6766No2)
   6.132e-06 prot_P47895 [extracellular] + pmet_HMR_6766 [cytosol] => 2 H+ [cytosol] + homovanillate [cytosol] + NADH [cytosol]
   Genes: ALDH1A3

104. (arm) (arm_HMR_6767)
   3-methoxy-4-hydroxyphenylacetaldehyde + H2O + NADP+ => pmet_HMR_6767  (cytosol)
   Genes: ALDH3B1 or ALDH1A3

105. (No1) (HMR_6767No1)
   7.1592e-06 prot_P43353 [extracellular] + pmet_HMR_6767 [cytosol] => 2 H+ [cytosol] + homovanillate [cytosol] + NADPH [cytosol]
   Genes: ALDH3B1

106. (No2) (HMR_6767No2)
   7.1592e-06 prot_P47895 [extracellular] + pmet_HMR_6767 [cytosol] => 2 H+ [cytosol] + homovanillate [cytosol] + NADPH [cytosol]
   Genes: ALDH1A3

107. (No2) (HMR_6763No2)
   0.001462 prot_Q8WZ04 [extracellular] + pmet_HMR_6763 [cytosol] => 3-methoxytyramine [cytosol] + H+ [cytosol] + SAH [cytosol]
   Genes: LRRC51

108. (arm) (arm_HMR_6808)
   dopamine + H2O2 => pmet_HMR_6808  (cytosol)
   Genes: PRDX6 or PXDN

109. (No1) (HMR_6808No1)
   2.9026e-07 prot_P30041 [extracellular] + pmet_HMR_6808 [cytosol] => dopamine-O-quinone [cytosol] + 2 H2O [cytosol]
   Genes: PRDX6

110. (reversible) (arm) (arm_HMR_6808_REV)
   dopamine-O-quinone + 2 H2O => pmet_HMR_6808_REV  (cytosol)
   Genes: PRDX6 or PXDN

111. (reversible) (No1) (HMR_6808_REVNo1)
   1.3275e-08 prot_P30041 [extracellular] + pmet_HMR_6808_REV [cytosol] => dopamine [cytosol] + H2O2 [cytosol]
   Genes: PRDX6

112. (reversible) (No2) (HMR_6808_REVNo2)
   2.0425e-05 prot_Q92626 [extracellular] + pmet_HMR_6808_REV [cytosol] => dopamine [cytosol] + H2O2 [cytosol]
   Genes: PXDN

113. (reversible) (arm) (arm_HMR_6811_REV)
   dopamine-O-quinone + GSH => pmet_HMR_6811_REV  (cytosol)
   Genes: MGST1 or GSTP1 or MGST2 or GSTT2 or GSTZ1 or GSTT2B or GSTM1 or GSTM3 or MGST3 or GSTO1 or GSTM4 or GSTA4 or GSTK1 or GSTM2 or GSTA1

114. (reversible) (No1) (HMR_6811_REVNo1)
   2.0276e-07 prot_P10620 [extracellular] + pmet_HMR_6811_REV [cytosol] => 5-S-glutathionyl-dopamine [cytosol]
   Genes: MGST1

115. (arm) (arm_HMR_6811)
   5-S-glutathionyl-dopamine => pmet_HMR_6811  (cytosol)
   Genes: MGST1 or GSTP1 or MGST2 or GSTT2 or GSTZ1 or GSTT2B or GSTM1 or GSTM3 or MGST3 or GSTO1 or GSTM4 or GSTA4 or GSTK1 or GSTM2 or GSTA1

116. (No1) (HMR_6811No1)
   pmet_HMR_6811 [cytosol] + 2.8935e-08 prot_P10620 [extracellular] => dopamine-O-quinone [cytosol] + GSH [cytosol]
   Genes: MGST1

117. (reversible) (No1) (HMR_6813_REVNo1)
   dopamine-O-quinone [cytosol] + H2O2 [cytosol] + 2.9026e-07 prot_P30041 [extracellular] => dopaminochrome [cytosol] + 2 H+ [cytosol] + H2O [cytosol]
   Genes: PRDX6

118. (No1) (HMR_6813No1)
   dopaminochrome [cytosol] + 2 H+ [cytosol] + H2O [cytosol] + 1.3275e-08 prot_P30041 [extracellular] => dopamine-O-quinone [cytosol] + H2O2 [cytosol]
   Genes: PRDX6

119. (No1) (HMR_6817No1)
   dopaminochrome [cytosol] + H+ [cytosol] + NADPH [cytosol] + 9.9206e-05 prot_Q08257 [extracellular] => leukoaminochrome [cytosol] + NADP+ [cytosol]
   Genes: CRYZ

120. (reversible) (No1) (HMR_6817_REVNo1)
   leukoaminochrome [cytosol] + NADP+ [cytosol] + 9.9206e-05 prot_Q08257 [extracellular] => dopaminochrome [cytosol] + H+ [cytosol] + NADPH [cytosol]
   Genes: CRYZ